A KEGG organism pathway
Organism: Dehalococcoides mccartyi GY50 (Prokaryotes > Bacteria > Chloroflexota > Dehalococcoides)
Genes are placed on KEGG's reference pathway by orthology. The organism may not use every step.

Reaction sequence 1
1) D-Fructose 6-phosphate => D-Glucosamine 6-phosphate. L-Glutamine + D-Fructose 6-phosphate <=> L-Glutamate + D-Glucosamine 6-phosphate (R00768, EC 2.6.1.16). Catalysed by glutamine---fructose-6-phosphate transaminase (isomerizing): glmS (GY50_0457).
2) D-Glucosamine 6-phosphate <=> alpha-D-Glucosamine 1-phosphate. alpha-D-Glucosamine 1-phosphate <=> D-Glucosamine 6-phosphate (R02060, EC 5.4.2.10). Catalysed by phosphoglucosamine mutase: GY50_0454.
3) alpha-D-Glucosamine 1-phosphate => N-Acetyl-alpha-D-glucosamine 1-phosphate. Acetyl-CoA + alpha-D-Glucosamine 1-phosphate <=> CoA + N-Acetyl-alpha-D-glucosamine 1-phosphate (R05332, EC 2.3.1.157). Catalysed by bifunctional UDP-N-acetylglucosamine pyrophosphorylase / glucosamine-1-phosphate N-acetyltransferase: rfbA (GY50_0455).
4) N-Acetyl-alpha-D-glucosamine 1-phosphate => UDP-N-acetyl-alpha-D-glucosamine. UTP + N-Acetyl-alpha-D-glucosamine 1-phosphate <=> Diphosphate + UDP-N-acetyl-alpha-D-glucosamine (R00416, EC 2.7.7.23). Catalysed by bifunctional UDP-N-acetylglucosamine pyrophosphorylase / glucosamine-1-phosphate N-acetyltransferase: rfbA.

Reaction sequence 2 (genes listed for only part of it)
1) D-Fructose 6-phosphate => D-Glucosamine 6-phosphate. Reaction R00768 (glmS), as in step 1 of reaction sequence 1.
2) D-Glucosamine 6-phosphate <=> D-Galactosamine 6-phosphate. Reaction R12220. No gene is listed for this step.
3) D-Galactosamine 6-phosphate <=> alpha-D-Galactosamine 1-phosphate. Reaction R12221. No gene is listed for this step.
4) alpha-D-Galactosamine 1-phosphate => N-Acetyl-alpha-D-galactosamine 1-phosphate. Acetyl-CoA + alpha-D-Galactosamine 1-phosphate <=> CoA + N-Acetyl-alpha-D-galactosamine 1-phosphate (R12242, EC 2.3.1.276). Catalysed by UDP-N-acetylglucosamine diphosphorylase / glucose-1-phosphate thymidylyltransferase / UDP-N-acetylgalactosamine diphosphorylase / glucosamine-1-phosphate N-acetyltransferase / galactosamine-1-phosphate N-acetyltransferase: rfbA.
5) N-Acetyl-alpha-D-galactosamine 1-phosphate <=> UDP-N-acetyl-D-galactosamine. UTP + N-Acetyl-alpha-D-galactosamine 1-phosphate <=> Diphosphate + UDP-N-acetyl-D-galactosamine (R10183, EC 2.7.7.83). Catalysed by UDP-N-acetylglucosamine diphosphorylase / glucose-1-phosphate thymidylyltransferase / UDP-N-acetylgalactosamine diphosphorylase / glucosamine-1-phosphate N-acetyltransferase / galactosamine-1-phosphate N-acetyltransferase: rfbA.

Reaction sequence 3 (genes listed for only part of it)
1) D-Fructose 6-phosphate <=> D-Mannose 6-phosphate. D-Mannose 6-phosphate <=> D-Fructose 6-phosphate (R00772, EC 5.3.1.8). Catalysed by glucose/mannose-6-phosphate isomerase: GY50_0435.
2) D-Mannose 6-phosphate <=> D-Mannose 1-phosphate. Reaction R01818. No gene is listed for this step.
3) D-Mannose 1-phosphate <=> GDP-mannose. GTP + D-Mannose 1-phosphate <=> Diphosphate + GDP-mannose (R00885, EC 2.7.7.13). Catalysed by mannose-1-phosphate guanylyltransferase: rfbM (GY50_1013).

Further reactions
  alpha-D-Glucose => alpha-D-Glucose 6-phosphate. ATP + alpha-D-Glucose <=> ADP + alpha-D-Glucose 6-phosphate (R01786, EC 2.7.1.2). Catalysed by glucokinase: glk (GY50_0050).
  alpha-D-Glucose 6-phosphate <=> beta-D-Fructose 6-phosphate (R02740, EC 5.3.1.9). Catalysed by glucose/mannose-6-phosphate isomerase: GY50_0435.
  alpha-D-Glucose 6-phosphate <=> D-Fructose 6-phosphate (R13199, EC 5.3.1.9). Catalysed by glucose/mannose-6-phosphate isomerase: GY50_0435.
  D-Glucose 1-phosphate => dTDP-glucose. dTTP + D-Glucose 1-phosphate <=> Diphosphate + dTDP-glucose (R02328, EC 2.7.7.24). Catalysed by UDP-N-acetylglucosamine diphosphorylase / glucose-1-phosphate thymidylyltransferase / UDP-N-acetylgalactosamine diphosphorylase / glucosamine-1-phosphate N-acetyltransferase / galactosamine-1-phosphate N-acetyltransferase: rfbA.

This pathway is Amino sugar and nucleotide sugar metabolism - Dehalococcoides mccartyi GY50.
KEGG pathway dmg00520
Class: Metabolism > Glycan biosynthesis and metabolism

Modules complete in this genome
  UDP-GlcNAc biosynthesis, prokaryotes, Fru-6P => UDP-GlcNAc (M00909)
